One subsystem of Gut microbiome atlas model msp_0824, a genome-scale metabolic model of [Clostridium] sp. CAG:967 (metagenomic species pangenome msp_0824): 9 reactions.
The model file names no subsystems; reactions are grouped by the subsystem or pathway that their identifiers have in BiGG, VMH, KEGG or MetaCyc, so a group may be only a fragment of its pathway.

- NADP + 5-10-Methylenetetrahydrofolate ⇌ NADPH + 5-10-Methenyltetrahydrofolate in the cytosol. 5,10-methylenetetrahydrofolate:NADP+ oxidoreductase (EC 1.5.1.5), no gene assigned.
- H2O + 5-10-Methenyltetrahydrofolate ⇌ H+ + 10-Formyltetrahydrofolate in the cytosol. 5,10-Methenyltetrahydrofolate 5-hydrolase(decyclizing) (EC 3.5.4.9, 6.3.4.3), no gene assigned.
- 10-Formyltetrahydrofolate + L-Methionyl-tRNA → H+ + Tetrahydrofolate + N-Formylmethionyl-tRNA in the cytosol. 10-Formyltetrahydrofolate:L-methionyl-tRNA N-formyltransferase (EC 2.1.2.9), no gene assigned.
- 2 NAD + Tetrahydrofolate ⇌ 2 NADH + 2 H+ + Folate in the cytosol. 5,6,7,8-Tetrahydrofolate:NAD+ oxidoreductase (EC 1.5.1.3), no gene assigned.
- H2O + 5-10-Methenyltetrahydrofolate ⇌ H+ + 5-Formyltetrahydrofolate in the cytosol. S-Aminomethyldihydrolipoylprotein:(6S)-tetrahydrofolate (EC 2.1.2.10), no gene assigned.
- ATP + 5-Formyltetrahydrofolate → ADP + Phosphate + 5-10-Methenyltetrahydrofolate in the cytosol. 5-Formyltetrahydrofolate cyclo-ligase (ADP-forming) (EC 6.3.3.2), no gene assigned.
- H2O + 5-10-Methenyltetrahydrofolate + GAR → 2 H+ + Tetrahydrofolate + N-Formyl-GAR in the cytosol. rxn03005 (EC 2.1.2.2), no gene assigned.
- NADPH + H+ + 5-10-Methylenetetrahydrofolate → NADP + 5-Methyltetrahydrofolate in the cytosol. 5-methyltetrahydrofolate:NADP+ oxidoreductase (EC 1.5.1.20, 1.7.99.5), no gene assigned.
- NADH + H+ + 5-10-Methylenetetrahydrofolate → NAD + 5-Methyltetrahydrofolate in the cytosol. 5-methyltetrahydrofolate:NAD+ oxidoreductase (EC 1.5.1.20), no gene assigned.

Subsystem: One carbon pool by folate